Organism: Homo sapiens
Category: Metabolic

Summary
A triglyceride (TG, triacylglycerol, TAG, or triacylglyceride) is an ester derived from glycerol and three fatty acids. Triglycerides are the main constituents of body fat in humans and other animals, as well as vegetable fat. They are also present in the blood to enable the bidirectional transference of adipose fat and blood glucose from the liver, and are a major component of human skin oils. (Wikipedia) De novo biosynthesis of triglycerides is also known as the phosphatidic acid pathway, and it is mainly associated with the liver and adipose tissue. All membrane-localized enzymes are coloured dark green in the image. First, dihydroxyacetone phosphate (or glycerone phosphate) from glycolysis is used by the cytosolic enzyme glycerol-3-phosphate dehydrogenase [NAD(+)] to synthesize sn-glycerol 3-phosphate. Second, the mitochondrial outer membrane enzyme glycerol-3-phosphate acyltransferase esterifies an acyl-group to the sn-1 position of sn-glycerol 3-phosphate to form 1-acyl-sn-glycerol 3-phosphate (lysophosphatidic acid or LPA). The next three steps are localized to the endoplasmic reticulum membrane. The enzyme 1-acyl-sn-glycerol-3-phosphate acyltransferase converts LPA into phosphatidic acid (1,2-diacyl-sn-glycerol 3-phosphate) by esterifying an acyl-group to the sn-2 position of the glycerol backbone. Next, magnesium-dependent phosphatidate phosphatase catalyzes the conversion of phosphatidic acid into diacylglycerol. Last, the enzyme diacylglycerol O-acyltransferase synthesizes triacylglycerol from diacylglycerol and a fatty acyl-CoA.

Reactions
1. NADH + Dihydroxyacetone phosphate + Hydrogen Ion => NAD + Glycerol 3-phosphate; catalyst: Glycerol-3-phosphate dehydrogenase [NAD(+)], cytoplasmic (GPD1)
2. Octanoyl-CoA + Glycerol 3-phosphate => Coenzyme A + LPA(8:0/0:0); catalyst: Glycerol-3-phosphate acyltransferase 1, mitochondrial (GPAM)
3. LPA(8:0/0:0) + Eicosanoyl-CoA => Coenzyme A + PA(8:0/20:0); catalyst: 1-acyl-sn-glycerol-3-phosphate acyltransferase alpha (AGPAT1)
4. PA(8:0/20:0) + Water => DG(8:0/20:0/0:0) + Phosphate; catalyst: Phosphatidate phosphatase LPIN1 (LPIN1)
5. DG(8:0/20:0/0:0) + Isotetradecanoyl-CoA => Coenzyme A + TG(8:0/20:0/i-14:0); catalyst: Diacylglycerol O-acyltransferase 1 (DGAT1)

Linked pathways
Glycolysis via Dihydroxyacetone phosphate

Proteins
Glycerol-3-phosphate acyltransferase 1, mitochondrial (GPAM, Q9HCL2); Glycerol-3-phosphate dehydrogenase [NAD(+)], cytoplasmic (GPD1, P21695); 1-acyl-sn-glycerol-3-phosphate acyltransferase alpha (AGPAT1, Q99943); Diacylglycerol O-acyltransferase 1 (DGAT1, O75907); Phosphatidate phosphatase LPIN1 (LPIN1, Q14693)

Metabolites
Coenzyme A; DG(8:0/20:0/0:0); Dihydroxyacetone phosphate; Eicosanoyl-CoA; Glycerol 3-phosphate; Hydrogen Ion; Isotetradecanoyl-CoA; LPA(8:0/0:0); NAD; NADH; Octanoyl-CoA; PA(8:0/20:0); Phosphate; TG(8:0/20:0/i-14:0); Water

References
PMID 18238778, PMID 21873652, PMID 16214399, PMID 8944226, PMID 24549054, PMID 7772607, PMID 14702039, PMID 17974005

Pathway: De Novo Triacylglycerol Biosynthesis TG(8:0/20:0/i-14:0) (SMP0037311, PW038214)